A KEGG organism pathway
Organism: Phreatobacter aquaticus (Prokaryotes > Bacteria > Alphaproteobacteria > Phreatobacter)
Derived from the reference map by orthology, which does not show that the pathway is active here.
Only part of this genome's gene assignments is listed here. (part 1 of 8)

Reaction sequence 1
1. Acetyl-[acyl-carrier protein] + Malonyl-[acyl-carrier protein] <=> Acetoacetyl-[acp]. Acetyl-[acyl-carrier protein] + Malonyl-[acyl-carrier protein] <=> Acetoacetyl-[acp] + CO2 + Acyl-carrier protein (R04355, EC 2.3.1.179, 2.3.1.41). Catalysed by 3-oxoacyl-[acyl-carrier-protein] synthase I: fabB (E8L99_02005); 3-oxoacyl-[acyl-carrier-protein] synthase II: fabF (E8L99_15195), E8L99_21745, E8L99_21750.
2. Acetoacetyl-[acp] <=> (3R)-3-Hydroxybutanoyl-[acyl-carrier protein]. (3R)-3-Hydroxybutanoyl-[acyl-carrier protein] + NADP+ <=> Acetoacetyl-[acp] + NADPH + H+ (R04533, EC 1.1.1.100). Catalysed by 3-oxoacyl-[acyl-carrier protein] reductase: E8L99_04595, E8L99_11395, E8L99_11815, E8L99_12110, E8L99_12120, E8L99_14725, fabG (E8L99_15185), E8L99_19440, E8L99_21740, E8L99_22405.
3. (3R)-3-Hydroxybutanoyl-[acyl-carrier protein] <=> But-2-enoyl-[acyl-carrier protein]. (3R)-3-Hydroxybutanoyl-[acyl-carrier protein] <=> But-2-enoyl-[acyl-carrier protein] + H2O (R04428, EC 4.2.1.59). Catalysed by 3-hydroxyacyl-[acyl-carrier protein] dehydratase / trans-2-decenoyl-[acyl-carrier protein] isomerase: fabA (E8L99_02010); 3-hydroxyacyl-[acyl-carrier-protein] dehydratase: fabZ (E8L99_17925), E8L99_21755.
4. But-2-enoyl-[acyl-carrier protein] <=> Butyryl-[acp]. Butyryl-[acp] + NAD+ <=> But-2-enoyl-[acyl-carrier protein] + NADH + H+ (R04429, EC 1.3.1.9). Catalysed by enoyl-[acyl-carrier protein] reductase I: fabI (E8L99_02000), fabI (E8L99_06545), fabI (E8L99_09105). Alternatively: Butyryl-[acp] + NADP+ <=> But-2-enoyl-[acyl-carrier protein] + NADPH + H+ (R04430, EC 1.3.1.10). Catalysed by enoyl-[acyl-carrier protein] reductase I: fabI.
5. Butyryl-[acp] + Malonyl-[acyl-carrier protein] <=> 3-Oxohexanoyl-[acp]. Butyryl-[acp] + Malonyl-[acyl-carrier protein] <=> 3-Oxohexanoyl-[acp] + CO2 + Acyl-carrier protein (R04952, EC 2.3.1.179, 2.3.1.41). Catalysed by 3-oxoacyl-[acyl-carrier-protein] synthase I: fabB; 3-oxoacyl-[acyl-carrier-protein] synthase II: fabF, E8L99_21745, E8L99_21750.
6. 3-Oxohexanoyl-[acp] <=> (3R)-3-Hydroxyhexanoyl-[acyl-carrier protein]. (3R)-3-Hydroxyhexanoyl-[acyl-carrier protein] + NADP+ <=> 3-Oxohexanoyl-[acp] + NADPH + H+ (R04953, EC 1.1.1.100). Catalysed by 3-oxoacyl-[acyl-carrier protein] reductase: E8L99_04595, E8L99_11395, E8L99_11815, E8L99_12110, E8L99_12120, E8L99_14725, fabG, E8L99_19440, E8L99_21740, E8L99_22405.
7. (3R)-3-Hydroxyhexanoyl-[acyl-carrier protein] <=> trans-Hex-2-enoyl-[acp]. (3R)-3-Hydroxyhexanoyl-[acyl-carrier protein] <=> trans-Hex-2-enoyl-[acp] + H2O (R04954, EC 4.2.1.59). Catalysed by 3-hydroxyacyl-[acyl-carrier protein] dehydratase / trans-2-decenoyl-[acyl-carrier protein] isomerase: fabA; 3-hydroxyacyl-[acyl-carrier-protein] dehydratase: fabZ, E8L99_21755.
8. trans-Hex-2-enoyl-[acp] <=> Hexanoyl-[acp]. Hexanoyl-[acp] + NAD+ <=> trans-Hex-2-enoyl-[acp] + NADH + H+ (R04955, EC 1.3.1.9). Catalysed by enoyl-[acyl-carrier protein] reductase I: fabI. Alternatively: Hexanoyl-[acp] + NADP+ <=> trans-Hex-2-enoyl-[acp] + NADPH + H+ (R04956, EC 1.3.1.10). Catalysed by enoyl-[acyl-carrier protein] reductase I: fabI.
9. Hexanoyl-[acp] + Malonyl-[acyl-carrier protein] <=> 3-Oxooctanoyl-[acp]. Hexanoyl-[acp] + Malonyl-[acyl-carrier protein] <=> 3-Oxooctanoyl-[acp] + CO2 + Acyl-carrier protein (R04957, EC 2.3.1.179, 2.3.1.41). Catalysed by 3-oxoacyl-[acyl-carrier-protein] synthase I: fabB; 3-oxoacyl-[acyl-carrier-protein] synthase II: fabF, E8L99_21745, E8L99_21750.
10. 3-Oxooctanoyl-[acp] <=> (3R)-3-Hydroxyoctanoyl-[acyl-carrier protein]. (3R)-3-Hydroxyoctanoyl-[acyl-carrier protein] + NADP+ <=> 3-Oxooctanoyl-[acp] + NADPH + H+ (R04536, EC 1.1.1.100). Catalysed by 3-oxoacyl-[acyl-carrier protein] reductase: E8L99_04595, E8L99_11395, E8L99_11815, E8L99_12110, E8L99_12120, E8L99_14725, fabG, E8L99_19440, E8L99_21740, E8L99_22405.
11. (3R)-3-Hydroxyoctanoyl-[acyl-carrier protein] <=> trans-Oct-2-enoyl-[acp]. (3R)-3-Hydroxyoctanoyl-[acyl-carrier protein] <=> trans-Oct-2-enoyl-[acp] + H2O (R04537, EC 4.2.1.59). Catalysed by 3-hydroxyacyl-[acyl-carrier protein] dehydratase / trans-2-decenoyl-[acyl-carrier protein] isomerase: fabA; 3-hydroxyacyl-[acyl-carrier-protein] dehydratase: fabZ, E8L99_21755.
12. trans-Oct-2-enoyl-[acp] <=> Octanoyl-[acp]. Octanoyl-[acp] + NAD+ <=> trans-Oct-2-enoyl-[acp] + NADH + H+ (R04958, EC 1.3.1.9). Catalysed by enoyl-[acyl-carrier protein] reductase I: fabI. Alternatively: Octanoyl-[acp] + NADP+ <=> trans-Oct-2-enoyl-[acp] + NADPH + H+ (R04959, EC 1.3.1.10). Catalysed by enoyl-[acyl-carrier protein] reductase I: fabI.
13. Octanoyl-[acp] + Malonyl-[acyl-carrier protein] <=> 3-Oxodecanoyl-[acp]. Octanoyl-[acp] + Malonyl-[acyl-carrier protein] <=> 3-Oxodecanoyl-[acp] + CO2 + Acyl-carrier protein (R04960, EC 2.3.1.179, 2.3.1.41). Catalysed by 3-oxoacyl-[acyl-carrier-protein] synthase I: fabB; 3-oxoacyl-[acyl-carrier-protein] synthase II: fabF, E8L99_21745, E8L99_21750.
14. 3-Oxodecanoyl-[acp] <=> (3R)-3-Hydroxydecanoyl-[acyl-carrier protein]. (3R)-3-Hydroxydecanoyl-[acyl-carrier protein] + NADP+ <=> 3-Oxodecanoyl-[acp] + NADPH (R04534, EC 1.1.1.100). Catalysed by 3-oxoacyl-[acyl-carrier protein] reductase: E8L99_04595, E8L99_11395, E8L99_11815, E8L99_12110, E8L99_12120, E8L99_14725, fabG, E8L99_19440, E8L99_21740, E8L99_22405.
15. (3R)-3-Hydroxydecanoyl-[acyl-carrier protein] <=> trans-Dec-2-enoyl-[acp]. (3R)-3-Hydroxydecanoyl-[acyl-carrier protein] <=> trans-Dec-2-enoyl-[acp] + H2O (R04535, EC 4.2.1.59). Catalysed by 3-hydroxyacyl-[acyl-carrier protein] dehydratase / trans-2-decenoyl-[acyl-carrier protein] isomerase: fabA; 3-hydroxyacyl-[acyl-carrier-protein] dehydratase: fabZ, E8L99_21755.
16. trans-Dec-2-enoyl-[acp] <=> Decanoyl-[acp]. Decanoyl-[acp] + NAD+ <=> trans-Dec-2-enoyl-[acp] + NADH + H+ (R04961, EC 1.3.1.9). Catalysed by enoyl-[acyl-carrier protein] reductase I: fabI. Alternatively: Decanoyl-[acp] + NADP+ <=> trans-Dec-2-enoyl-[acp] + NADPH + H+ (R04962, EC 1.3.1.10). Catalysed by enoyl-[acyl-carrier protein] reductase I: fabI.
17. Decanoyl-[acp] + Malonyl-[acyl-carrier protein] <=> 3-Oxododecanoyl-[acp]. Decanoyl-[acp] + Malonyl-[acyl-carrier protein] <=> 3-Oxododecanoyl-[acp] + CO2 + Acyl-carrier protein (R04963, EC 2.3.1.179, 2.3.1.41). Catalysed by 3-oxoacyl-[acyl-carrier-protein] synthase I: fabB; 3-oxoacyl-[acyl-carrier-protein] synthase II: fabF, E8L99_21745, E8L99_21750.
18. 3-Oxododecanoyl-[acp] <=> (3R)-3-Hydroxydodecanoyl-[acyl-carrier protein]. (3R)-3-Hydroxydodecanoyl-[acyl-carrier protein] + NADP+ <=> 3-Oxododecanoyl-[acp] + NADPH + H+ (R04964, EC 1.1.1.100). Catalysed by 3-oxoacyl-[acyl-carrier protein] reductase: E8L99_04595, E8L99_11395, E8L99_11815, E8L99_12110, E8L99_12120, E8L99_14725, fabG, E8L99_19440, E8L99_21740, E8L99_22405.
19. (3R)-3-Hydroxydodecanoyl-[acyl-carrier protein] <=> trans-Dodec-2-enoyl-[acp]. (3R)-3-Hydroxydodecanoyl-[acyl-carrier protein] <=> trans-Dodec-2-enoyl-[acp] + H2O (R04965, EC 4.2.1.59). Catalysed by 3-hydroxyacyl-[acyl-carrier protein] dehydratase / trans-2-decenoyl-[acyl-carrier protein] isomerase: fabA; 3-hydroxyacyl-[acyl-carrier-protein] dehydratase: fabZ, E8L99_21755.
20. trans-Dodec-2-enoyl-[acp] <=> Dodecanoyl-[acyl-carrier protein]. Dodecanoyl-[acyl-carrier protein] + NAD+ <=> trans-Dodec-2-enoyl-[acp] + NADH + H+ (R04724, EC 1.3.1.9). Catalysed by enoyl-[acyl-carrier protein] reductase I: fabI. Alternatively: Dodecanoyl-[acyl-carrier protein] + NADP+ <=> trans-Dodec-2-enoyl-[acp] + NADPH + H+ (R04725, EC 1.3.1.10). Catalysed by enoyl-[acyl-carrier protein] reductase I: fabI.
21. Dodecanoyl-[acyl-carrier protein] + Malonyl-[acyl-carrier protein] <=> 3-Oxotetradecanoyl-[acp]. Dodecanoyl-[acyl-carrier protein] + Malonyl-[acyl-carrier protein] <=> 3-Oxotetradecanoyl-[acp] + CO2 + Acyl-carrier protein (R04726, EC 2.3.1.179, 2.3.1.41). Catalysed by 3-oxoacyl-[acyl-carrier-protein] synthase I: fabB; 3-oxoacyl-[acyl-carrier-protein] synthase II: fabF, E8L99_21745, E8L99_21750.
22. 3-Oxotetradecanoyl-[acp] <=> (3R)-3-Hydroxytetradecanoyl-[acyl-carrier protein]. (3R)-3-Hydroxytetradecanoyl-[acyl-carrier protein] + NADP+ <=> 3-Oxotetradecanoyl-[acp] + NADPH + H+ (R04566, EC 1.1.1.100). Catalysed by 3-oxoacyl-[acyl-carrier protein] reductase: E8L99_04595, E8L99_11395, E8L99_11815, E8L99_12110, E8L99_12120, E8L99_14725, fabG, E8L99_19440, E8L99_21740, E8L99_22405.
23. (3R)-3-Hydroxytetradecanoyl-[acyl-carrier protein] <=> trans-Tetradec-2-enoyl-[acp]. (3R)-3-Hydroxytetradecanoyl-[acyl-carrier protein] <=> trans-Tetradec-2-enoyl-[acp] + H2O (R04568, EC 4.2.1.59). Catalysed by 3-hydroxyacyl-[acyl-carrier protein] dehydratase / trans-2-decenoyl-[acyl-carrier protein] isomerase: fabA; 3-hydroxyacyl-[acyl-carrier-protein] dehydratase: fabZ, E8L99_21755.
24. trans-Tetradec-2-enoyl-[acp] <=> Tetradecanoyl-[acp]. Tetradecanoyl-[acp] + NAD+ <=> trans-Tetradec-2-enoyl-[acp] + NADH + H+ (R04966, EC 1.3.1.9). Catalysed by enoyl-[acyl-carrier protein] reductase I: fabI. Alternatively: Tetradecanoyl-[acp] + NADP+ <=> trans-Tetradec-2-enoyl-[acp] + NADPH + H+ (R04967, EC 1.3.1.10). Catalysed by enoyl-[acyl-carrier protein] reductase I: fabI.
25. Tetradecanoyl-[acp] + Malonyl-[acyl-carrier protein] <=> 3-Oxohexadecanoyl-[acp]. Tetradecanoyl-[acp] + Malonyl-[acyl-carrier protein] <=> 3-Oxohexadecanoyl-[acp] + CO2 + Acyl-carrier protein (R04968, EC 2.3.1.179, 2.3.1.41). Catalysed by 3-oxoacyl-[acyl-carrier-protein] synthase I: fabB; 3-oxoacyl-[acyl-carrier-protein] synthase II: fabF, E8L99_21745, E8L99_21750.
26. 3-Oxohexadecanoyl-[acp] <=> (3R)-3-Hydroxypalmitoyl-[acyl-carrier protein]. (3R)-3-Hydroxypalmitoyl-[acyl-carrier protein] + NADP+ <=> 3-Oxohexadecanoyl-[acp] + NADPH + H+ (R04543, EC 1.1.1.100). Catalysed by 3-oxoacyl-[acyl-carrier protein] reductase: E8L99_04595, E8L99_11395, E8L99_11815, E8L99_12110, E8L99_12120, E8L99_14725, fabG, E8L99_19440, E8L99_21740, E8L99_22405.
27. (3R)-3-Hydroxypalmitoyl-[acyl-carrier protein] <=> trans-Hexadec-2-enoyl-[acp]. (3R)-3-Hydroxypalmitoyl-[acyl-carrier protein] <=> trans-Hexadec-2-enoyl-[acp] + H2O (R04544, EC 4.2.1.59). Catalysed by 3-hydroxyacyl-[acyl-carrier protein] dehydratase / trans-2-decenoyl-[acyl-carrier protein] isomerase: fabA; 3-hydroxyacyl-[acyl-carrier-protein] dehydratase: fabZ, E8L99_21755.
28. trans-Hexadec-2-enoyl-[acp] <=> Hexadecanoyl-[acp]. Hexadecanoyl-[acp] + NAD+ <=> trans-Hexadec-2-enoyl-[acp] + NADH + H+ (R04969, EC 1.3.1.9). Catalysed by enoyl-[acyl-carrier protein] reductase I: fabI. Alternatively: Hexadecanoyl-[acp] + NADP+ <=> trans-Hexadec-2-enoyl-[acp] + NADPH + H+ (R04970, EC 1.3.1.10). Catalysed by enoyl-[acyl-carrier protein] reductase I: fabI.

Reaction sequence 2 (genes listed for only part of it)
1. Palmitoyl-CoA <=> trans-Hexadec-2-enoyl-CoA. Palmitoyl-CoA + FAD <=> trans-Hexadec-2-enoyl-CoA + FADH2 (R01279, EC 1.3.8.7, 1.3.8.8). Catalysed by acyl-CoA dehydrogenase: E8L99_00230, E8L99_01105, E8L99_01495, E8L99_06795, E8L99_09245, E8L99_09255, E8L99_09380, E8L99_11435, E8L99_22950, E8L99_23560; long-chain-acyl-CoA dehydrogenase: E8L99_07340, E8L99_08190.
2. trans-Hexadec-2-enoyl-CoA <=> (S)-3-Hydroxyhexadecanoyl-CoA. (S)-3-Hydroxyhexadecanoyl-CoA <=> trans-Hexadec-2-enoyl-CoA + H2O (R04738, EC 4.2.1.17). Catalysed by enoyl-CoA hydratase: E8L99_06190, E8L99_08555; 3-hydroxyacyl-CoA dehydrogenase / enoyl-CoA hydratase / 3-hydroxybutyryl-CoA epimerase: E8L99_08200.
3. (S)-3-Hydroxyhexadecanoyl-CoA <=> 3-Oxopalmitoyl-CoA. (S)-3-Hydroxyhexadecanoyl-CoA + NAD+ <=> 3-Oxopalmitoyl-CoA + NADH + H+ (R04737, EC 1.1.1.35). Catalysed by 3-hydroxyacyl-CoA dehydrogenase / enoyl-CoA hydratase / 3-hydroxybutyryl-CoA epimerase: E8L99_08200; 3-hydroxyacyl-CoA dehydrogenase: E8L99_09370.
4. 3-Oxopalmitoyl-CoA <=> Tetradecanoyl-CoA + Acetyl-CoA. Reaction R03991.
5. Tetradecanoyl-CoA <=> trans-Tetradec-2-enoyl-CoA. Tetradecanoyl-CoA + FAD <=> trans-Tetradec-2-enoyl-CoA + FADH2 (R03990, EC 1.3.8.7, 1.3.8.8). Catalysed by acyl-CoA dehydrogenase: E8L99_00230, E8L99_01105, E8L99_01495, E8L99_06795, E8L99_09245, E8L99_09255, E8L99_09380, E8L99_11435, E8L99_22950, E8L99_23560; long-chain-acyl-CoA dehydrogenase: E8L99_07340, E8L99_08190.
6. trans-Tetradec-2-enoyl-CoA <=> (S)-3-Hydroxytetradecanoyl-CoA. (S)-3-Hydroxytetradecanoyl-CoA <=> trans-Tetradec-2-enoyl-CoA + H2O (R04740, EC 4.2.1.17). Catalysed by enoyl-CoA hydratase: E8L99_06190, E8L99_08555; 3-hydroxyacyl-CoA dehydrogenase / enoyl-CoA hydratase / 3-hydroxybutyryl-CoA epimerase: E8L99_08200.
7. (S)-3-Hydroxytetradecanoyl-CoA <=> 3-Oxotetradecanoyl-CoA. (S)-3-Hydroxytetradecanoyl-CoA + NAD+ <=> 3-Oxotetradecanoyl-CoA + NADH (R04739, EC 1.1.1.35). Catalysed by 3-hydroxyacyl-CoA dehydrogenase / enoyl-CoA hydratase / 3-hydroxybutyryl-CoA epimerase: E8L99_08200; 3-hydroxyacyl-CoA dehydrogenase: E8L99_09370.
8. 3-Oxotetradecanoyl-CoA <=> Lauroyl-CoA + Acetyl-CoA. Reaction R03858.
9. Lauroyl-CoA <=> 2-trans-Dodecenoyl-CoA. Lauroyl-CoA + FAD <=> 2-trans-Dodecenoyl-CoA + FADH2 (R03857, EC 1.3.8.7, 1.3.8.8). Catalysed by acyl-CoA dehydrogenase: E8L99_00230, E8L99_01105, E8L99_01495, E8L99_06795, E8L99_09245, E8L99_09255, E8L99_09380, E8L99_11435, E8L99_22950, E8L99_23560; long-chain-acyl-CoA dehydrogenase: E8L99_07340, E8L99_08190.
10. 2-trans-Dodecenoyl-CoA <=> (S)-3-Hydroxydodecanoyl-CoA. (S)-3-Hydroxydodecanoyl-CoA <=> 2-trans-Dodecenoyl-CoA + H2O (R04170, EC 4.2.1.17). Catalysed by enoyl-CoA hydratase: E8L99_06190, E8L99_08555; 3-hydroxyacyl-CoA dehydrogenase / enoyl-CoA hydratase / 3-hydroxybutyryl-CoA epimerase: E8L99_08200.
11. (S)-3-Hydroxydodecanoyl-CoA <=> 3-Oxododecanoyl-CoA. (S)-3-Hydroxydodecanoyl-CoA + NAD+ <=> 3-Oxododecanoyl-CoA + NADH + H+ (R04741, EC 1.1.1.35). Catalysed by 3-hydroxyacyl-CoA dehydrogenase / enoyl-CoA hydratase / 3-hydroxybutyryl-CoA epimerase: E8L99_08200; 3-hydroxyacyl-CoA dehydrogenase: E8L99_09370.
12. 3-Oxododecanoyl-CoA <=> Decanoyl-CoA + Acetyl-CoA. Reaction R04742.
13. Decanoyl-CoA <=> trans-Dec-2-enoyl-CoA. Decanoyl-CoA + FAD <=> trans-Dec-2-enoyl-CoA + FADH2 (R04754, EC 1.3.8.7, 1.3.8.8). Catalysed by acyl-CoA dehydrogenase: E8L99_00230, E8L99_01105, E8L99_01495, E8L99_06795, E8L99_09245, E8L99_09255, E8L99_09380, E8L99_11435, E8L99_22950, E8L99_23560; long-chain-acyl-CoA dehydrogenase: E8L99_07340, E8L99_08190.
14. trans-Dec-2-enoyl-CoA <=> (S)-Hydroxydecanoyl-CoA. (S)-Hydroxydecanoyl-CoA <=> trans-Dec-2-enoyl-CoA + H2O (R04744, EC 4.2.1.17). Catalysed by enoyl-CoA hydratase: E8L99_06190, E8L99_08555; 3-hydroxyacyl-CoA dehydrogenase / enoyl-CoA hydratase / 3-hydroxybutyryl-CoA epimerase: E8L99_08200.
15. (S)-Hydroxydecanoyl-CoA <=> 3-Oxodecanoyl-CoA. (S)-Hydroxydecanoyl-CoA + NAD+ <=> 3-Oxodecanoyl-CoA + NADH + H+ (R04743, EC 1.1.1.35). Catalysed by 3-hydroxyacyl-CoA dehydrogenase: E8L99_09370.
16. 3-Oxodecanoyl-CoA <=> Octanoyl-CoA + Acetyl-CoA. Reaction R03778.
17. Octanoyl-CoA <=> trans-Oct-2-enoyl-CoA. Octanoyl-CoA + FAD <=> trans-Oct-2-enoyl-CoA + FADH2 (R03777, EC 1.3.8.7, 1.3.8.8). Catalysed by acyl-CoA dehydrogenase: E8L99_00230, E8L99_01105, E8L99_01495, E8L99_06795, E8L99_09245, E8L99_09255, E8L99_09380, E8L99_11435, E8L99_22950, E8L99_23560; long-chain-acyl-CoA dehydrogenase: E8L99_07340, E8L99_08190.
18. trans-Oct-2-enoyl-CoA <=> (S)-3-Hydroxyoctanoyl-CoA. (S)-3-Hydroxyoctanoyl-CoA <=> trans-Oct-2-enoyl-CoA + H2O (R04746, EC 4.2.1.17). Catalysed by enoyl-CoA hydratase: E8L99_06190, E8L99_08555; 3-hydroxyacyl-CoA dehydrogenase / enoyl-CoA hydratase / 3-hydroxybutyryl-CoA epimerase: E8L99_08200.
19. (S)-3-Hydroxyoctanoyl-CoA <=> 3-Oxooctanoyl-CoA. (S)-3-Hydroxyoctanoyl-CoA + NAD+ <=> 3-Oxooctanoyl-CoA + NADH + H+ (R04745, EC 1.1.1.35). Catalysed by 3-hydroxyacyl-CoA dehydrogenase / enoyl-CoA hydratase / 3-hydroxybutyryl-CoA epimerase: E8L99_08200; 3-hydroxyacyl-CoA dehydrogenase: E8L99_09370.
20. 3-Oxooctanoyl-CoA <=> Hexanoyl-CoA + Acetyl-CoA. Reaction R04747.
21. Hexanoyl-CoA <=> trans-Hex-2-enoyl-CoA. Hexanoyl-CoA + FAD <=> trans-Hex-2-enoyl-CoA + FADH2 (R04751, EC 1.3.8.1, 1.3.8.7, 1.3.8.8). Catalysed by butyryl-CoA dehydrogenase: E8L99_08330, E8L99_11430; acyl-CoA dehydrogenase: E8L99_00230, E8L99_01105, E8L99_01495, E8L99_06795, E8L99_09245, E8L99_09255, E8L99_09380, E8L99_11435, E8L99_22950, E8L99_23560; long-chain-acyl-CoA dehydrogenase: E8L99_07340, E8L99_08190.
22. trans-Hex-2-enoyl-CoA <=> (S)-Hydroxyhexanoyl-CoA. (S)-Hydroxyhexanoyl-CoA <=> trans-Hex-2-enoyl-CoA + H2O (R04749, EC 4.2.1.17). Catalysed by enoyl-CoA hydratase: E8L99_06190, E8L99_08555; 3-hydroxyacyl-CoA dehydrogenase / enoyl-CoA hydratase / 3-hydroxybutyryl-CoA epimerase: E8L99_08200.
23. (S)-Hydroxyhexanoyl-CoA <=> 3-Oxohexanoyl-CoA. (S)-Hydroxyhexanoyl-CoA + NAD+ <=> 3-Oxohexanoyl-CoA + NADH + H+ (R04748, EC 1.1.1.35). Catalysed by 3-hydroxyacyl-CoA dehydrogenase / enoyl-CoA hydratase / 3-hydroxybutyryl-CoA epimerase: E8L99_08200; 3-hydroxyacyl-CoA dehydrogenase: E8L99_09370.
24. 3-Oxohexanoyl-CoA <=> Butanoyl-CoA + Acetyl-CoA. Acetyl-CoA + Butanoyl-CoA <=> CoA + 3-Oxohexanoyl-CoA (R01177, EC 2.3.1.9). Catalysed by acetyl-CoA C-acetyltransferase: E8L99_03725, E8L99_05180, E8L99_06000, E8L99_07110, E8L99_07355, E8L99_08195, E8L99_08445, E8L99_22955.
25. Butanoyl-CoA <=> Crotonoyl-CoA. Butanoyl-CoA + FAD <=> FADH2 + Crotonoyl-CoA (R01175, EC 1.3.8.1, 1.3.8.7). Catalysed by butyryl-CoA dehydrogenase: E8L99_08330, E8L99_11430; acyl-CoA dehydrogenase: E8L99_00230, E8L99_01105, E8L99_01495, E8L99_06795, E8L99_09245, E8L99_09255, E8L99_09380, E8L99_11435, E8L99_22950, E8L99_23560.
26. Crotonoyl-CoA <=> (S)-3-Hydroxybutanoyl-CoA. (S)-3-Hydroxybutanoyl-CoA <=> Crotonoyl-CoA + H2O (R03026, EC 4.2.1.150, 4.2.1.17). Catalysed by enoyl-CoA hydratase: E8L99_06190, E8L99_08555; short-chain-enoyl-CoA hydratase: E8L99_11450; 3-hydroxyacyl-CoA dehydrogenase / enoyl-CoA hydratase / 3-hydroxybutyryl-CoA epimerase: E8L99_08200.
27. (S)-3-Hydroxybutanoyl-CoA <=> Acetoacetyl-CoA. (S)-3-Hydroxybutanoyl-CoA + NAD+ <=> Acetoacetyl-CoA + NADH + H+ (R01975, EC 1.1.1.35). Catalysed by 3-hydroxyacyl-CoA dehydrogenase / enoyl-CoA hydratase / 3-hydroxybutyryl-CoA epimerase: E8L99_08200; 3-hydroxyacyl-CoA dehydrogenase: E8L99_09370.
28. Acetoacetyl-CoA <=> Acetyl-CoA. 2 Acetyl-CoA <=> CoA + Acetoacetyl-CoA (R00238, EC 2.3.1.9). Catalysed by acetyl-CoA C-acetyltransferase: E8L99_03725, E8L99_05180, E8L99_06000, E8L99_07110, E8L99_07355, E8L99_08195, E8L99_08445, E8L99_22955.

Reaction sequence 3
1. Pyruvate <=> (S)-2-Acetolactate. (S)-2-Acetolactate + CO2 <=> 2 Pyruvate (R00226, EC 2.2.1.6). Catalysed by acetolactate synthase I/II/III large subunit: E8L99_02030, E8L99_08340, E8L99_09470, E8L99_10835, E8L99_12250; acetolactate synthase I/III small subunit: ilvN (E8L99_10830).
2. (S)-2-Acetolactate <=> 3-Hydroxy-3-methyl-2-oxobutanoic acid (R05071, EC 1.1.1.86). Catalysed by ketol-acid reductoisomerase: ilvC (E8L99_10815).
3. 3-Hydroxy-3-methyl-2-oxobutanoic acid => (R)-2,3-Dihydroxy-3-methylbutanoate. (R)-2,3-Dihydroxy-3-methylbutanoate + NADP+ <=> 3-Hydroxy-3-methyl-2-oxobutanoic acid + NADPH + H+ (R04440, EC 1.1.1.86). Catalysed by ketol-acid reductoisomerase: ilvC.
Alternative to steps 2-3: (S)-2-Acetolactate => (R)-2,3-Dihydroxy-3-methylbutanoate. (R)-2,3-Dihydroxy-3-methylbutanoate + NADP+ <=> (S)-2-Acetolactate + NADPH + H+ (R04439, EC 1.1.1.86). Catalysed by ketol-acid reductoisomerase: ilvC.
4. (R)-2,3-Dihydroxy-3-methylbutanoate <=> 3-Methyl-2-oxobutanoic acid. (R)-2,3-Dihydroxy-3-methylbutanoate <=> 3-Methyl-2-oxobutanoic acid + H2O (R04441, EC 4.2.1.9). Catalysed by dihydroxy-acid dehydratase: ilvD (E8L99_11285), ilvD (E8L99_16645).
5. 3-Methyl-2-oxobutanoic acid <=> L-Valine. L-Valine + 2-Oxoglutarate <=> 3-Methyl-2-oxobutanoic acid + L-Glutamate (R01214, EC 2.6.1.42). Catalysed by branched-chain amino acid aminotransferase: E8L99_11525, E8L99_12885, E8L99_23655.
6. New starting compound: 2-Oxobutanoate <=> (S)-2-Aceto-2-hydroxybutanoate. Pyruvate + 2-Oxobutanoate <=> (S)-2-Aceto-2-hydroxybutanoate + CO2 (R08648, EC 2.2.1.6). Catalysed by acetolactate synthase I/II/III large subunit: E8L99_02030, E8L99_08340, E8L99_09470, E8L99_10835, E8L99_12250; acetolactate synthase I/III small subunit: ilvN.
7. (S)-2-Aceto-2-hydroxybutanoate <=> (R)-3-Hydroxy-3-methyl-2-oxopentanoate (R05069, EC 1.1.1.86). Catalysed by ketol-acid reductoisomerase: ilvC.
8. (R)-3-Hydroxy-3-methyl-2-oxopentanoate => (R)-2,3-Dihydroxy-3-methylpentanoate. (R)-2,3-Dihydroxy-3-methylpentanoate + NADP+ <=> (R)-3-Hydroxy-3-methyl-2-oxopentanoate + NADPH + H+ (R05068, EC 1.1.1.86). Catalysed by ketol-acid reductoisomerase: ilvC.
9. (R)-2,3-Dihydroxy-3-methylpentanoate <=> (S)-3-Methyl-2-oxopentanoic acid. (R)-2,3-Dihydroxy-3-methylpentanoate <=> (S)-3-Methyl-2-oxopentanoic acid + H2O (R05070, EC 4.2.1.9). Catalysed by dihydroxy-acid dehydratase: ilvD.
10. (S)-3-Methyl-2-oxopentanoic acid <=> L-Isoleucine. L-Isoleucine + 2-Oxoglutarate <=> (S)-3-Methyl-2-oxopentanoic acid + L-Glutamate (R02199, EC 2.6.1.42). Catalysed by branched-chain amino acid aminotransferase: E8L99_11525, E8L99_12885, E8L99_23655.

Reaction sequence 4
1. 5-Phospho-alpha-D-ribose 1-diphosphate + L-Glutamine <=> 5-Phosphoribosylamine. 5-Phosphoribosylamine + Diphosphate + L-Glutamate <=> L-Glutamine + 5-Phospho-alpha-D-ribose 1-diphosphate + H2O (R01072, EC 2.4.2.14). Catalysed by amidophosphoribosyltransferase: E8L99_15105.
2. 5-Phosphoribosylamine <=> 5'-Phosphoribosylglycinamide. ATP + 5-Phosphoribosylamine + Glycine <=> ADP + Orthophosphate + 5'-Phosphoribosylglycinamide (R04144, EC 6.3.4.13). Catalysed by phosphoribosylamine---glycine ligase: purD (E8L99_09750).
3. 5'-Phosphoribosylglycinamide <=> 5'-Phosphoribosyl-N-formylglycinamide. 10-Formyltetrahydrofolate + 5'-Phosphoribosylglycinamide <=> Tetrahydrofolate + 5'-Phosphoribosyl-N-formylglycinamide (R04325, EC 2.1.2.2). Catalysed by phosphoribosylglycinamide formyltransferase 1: E8L99_15310.
4. 5'-Phosphoribosyl-N-formylglycinamide <=> 2-(Formamido)-N1-(5'-phosphoribosyl)acetamidine. ATP + 5'-Phosphoribosyl-N-formylglycinamide + L-Glutamine + H2O <=> ADP + Orthophosphate + 2-(Formamido)-N1-(5'-phosphoribosyl)acetamidine + L-Glutamate (R04463, EC 6.3.5.3). Catalysed by phosphoribosylformylglycinamidine synthase subunit PurS: purS (E8L99_20755); phosphoribosylformylglycinamidine synthase subunit PurQ / glutaminase: purQ (E8L99_20750); phosphoribosylformylglycinamidine synthase subunit PurL: purL (E8L99_20740).
5. 2-(Formamido)-N1-(5'-phosphoribosyl)acetamidine <=> Aminoimidazole ribotide. ATP + 2-(Formamido)-N1-(5'-phosphoribosyl)acetamidine <=> ADP + Orthophosphate + Aminoimidazole ribotide (R04208, EC 6.3.3.1). Catalysed by phosphoribosylformylglycinamidine cyclo-ligase: E8L99_15315.
6. Aminoimidazole ribotide <=> 5-Carboxyamino-1-(5-phospho-D-ribosyl)imidazole. ATP + Aminoimidazole ribotide + HCO3- <=> ADP + Orthophosphate + 5-Carboxyamino-1-(5-phospho-D-ribosyl)imidazole (R07404, EC 6.3.4.18). Catalysed by 5-(carboxyamino)imidazole ribonucleotide synthase: E8L99_23275.
7. 5-Carboxyamino-1-(5-phospho-D-ribosyl)imidazole <=> 1-(5-Phospho-D-ribosyl)-5-amino-4-imidazolecarboxylate (R07405, EC 5.4.99.18). Catalysed by 5-(carboxyamino)imidazole ribonucleotide mutase: purE (E8L99_23280).
8. 1-(5-Phospho-D-ribosyl)-5-amino-4-imidazolecarboxylate <=> 1-(5'-Phosphoribosyl)-5-amino-4-(N-succinocarboxamide)-imidazole. ATP + 1-(5-Phospho-D-ribosyl)-5-amino-4-imidazolecarboxylate + L-Aspartate <=> ADP + Orthophosphate + 1-(5'-Phosphoribosyl)-5-amino-4-(N-succinocarboxamide)-imidazole (R04591, EC 6.3.2.6). Catalysed by phosphoribosylaminoimidazole-succinocarboxamide synthase: E8L99_02465, E8L99_20780.
9. 1-(5'-Phosphoribosyl)-5-amino-4-(N-succinocarboxamide)-imidazole <=> 1-(5'-Phosphoribosyl)-5-amino-4-imidazolecarboxamide. 1-(5'-Phosphoribosyl)-5-amino-4-(N-succinocarboxamide)-imidazole <=> Fumarate + 1-(5'-Phosphoribosyl)-5-amino-4-imidazolecarboxamide (R04559, EC 4.3.2.2). Catalysed by adenylosuccinate lyase: E8L99_20690.
10. 1-(5'-Phosphoribosyl)-5-amino-4-imidazolecarboxamide <=> 1-(5'-Phosphoribosyl)-5-formamido-4-imidazolecarboxamide. 10-Formyltetrahydrofolate + 1-(5'-Phosphoribosyl)-5-amino-4-imidazolecarboxamide <=> Tetrahydrofolate + 1-(5'-Phosphoribosyl)-5-formamido-4-imidazolecarboxamide (R04560, EC 2.1.2.3). Catalysed by phosphoribosylaminoimidazolecarboxamide formyltransferase / IMP cyclohydrolase: purH (E8L99_04715).
11. 1-(5'-Phosphoribosyl)-5-formamido-4-imidazolecarboxamide <=> IMP. IMP + H2O <=> 1-(5'-Phosphoribosyl)-5-formamido-4-imidazolecarboxamide (R01127, EC 3.5.4.10). Catalysed by phosphoribosylaminoimidazolecarboxamide formyltransferase / IMP cyclohydrolase: purH.

Reaction sequence 5
1. 5-Phospho-alpha-D-ribose 1-diphosphate <=> 1-(5-Phospho-D-ribosyl)-ATP. 1-(5-Phospho-D-ribosyl)-ATP + Diphosphate <=> ATP + 5-Phospho-alpha-D-ribose 1-diphosphate (R01071, EC 2.4.2.17). Catalysed by ATP phosphoribosyltransferase: E8L99_04990.
2. 1-(5-Phospho-D-ribosyl)-ATP <=> Phosphoribosyl-AMP. 1-(5-Phospho-D-ribosyl)-ATP + H2O <=> Phosphoribosyl-AMP + Diphosphate (R04035, EC 3.6.1.31). Catalysed by phosphoribosyl-ATP pyrophosphohydrolase: hisE (E8L99_04760), E8L99_06180.
3. Phosphoribosyl-AMP <=> 5-(5-Phospho-D-ribosylaminoformimino)-1-(5-phosphoribosyl)-imidazole-4-carboxamide. Phosphoribosyl-AMP + H2O <=> 5-(5-Phospho-D-ribosylaminoformimino)-1-(5-phosphoribosyl)-imidazole-4-carboxamide (R04037, EC 3.5.4.19). Catalysed by phosphoribosyl-AMP cyclohydrolase: hisI (E8L99_20335).
4. 5-(5-Phospho-D-ribosylaminoformimino)-1-(5-phosphoribosyl)-imidazole-4-carboxamide <=> N-(5'-Phospho-D-1'-ribulosylformimino)-5-amino-1-(5''-phospho-D-ribosyl)-4-imidazolecarboxamide (R04640, EC 5.3.1.16). Catalysed by phosphoribosylformimino-5-aminoimidazole carboxamide ribotide isomerase: hisA (E8L99_05785).
5. N-(5'-Phospho-D-1'-ribulosylformimino)-5-amino-1-(5''-phospho-D-ribosyl)-4-imidazolecarboxamide <=> D-erythro-1-(Imidazol-4-yl)glycerol 3-phosphate. N-(5'-Phospho-D-1'-ribulosylformimino)-5-amino-1-(5''-phospho-D-ribosyl)-4-imidazolecarboxamide + L-Glutamine <=> D-erythro-1-(Imidazol-4-yl)glycerol 3-phosphate + 1-(5'-Phosphoribosyl)-5-amino-4-imidazolecarboxamide + L-Glutamate (R04558, EC 4.3.2.10). Catalysed by imidazole glycerol-phosphate synthase subunit HisF: hisF (E8L99_05790); imidazole glycerol-phosphate synthase subunit HisH: hisH (E8L99_05780).
6. D-erythro-1-(Imidazol-4-yl)glycerol 3-phosphate <=> 3-(Imidazol-4-yl)-2-oxopropyl phosphate. D-erythro-1-(Imidazol-4-yl)glycerol 3-phosphate <=> 3-(Imidazol-4-yl)-2-oxopropyl phosphate + H2O (R03457, EC 4.2.1.19). Catalysed by imidazoleglycerol-phosphate dehydratase: hisB (E8L99_05770).
7. 3-(Imidazol-4-yl)-2-oxopropyl phosphate <=> L-Histidinol phosphate. L-Histidinol phosphate + 2-Oxoglutarate <=> 3-(Imidazol-4-yl)-2-oxopropyl phosphate + L-Glutamate (R03243, EC 2.6.1.9). Catalysed by histidinol-phosphate aminotransferase: E8L99_02895.
8. L-Histidinol phosphate <=> L-Histidinol. L-Histidinol phosphate + H2O <=> L-Histidinol + Orthophosphate (R03013, EC 3.1.3.15). Catalysed by histidinol-phosphatase: hisN (E8L99_00775).
9. L-Histidinol <=> L-Histidinal. L-Histidinol + NAD+ <=> L-Histidinal + NADH + H+ (R03012, EC 1.1.1.23). Catalysed by histidinol dehydrogenase: hisD (E8L99_08400).
10. L-Histidinal <=> L-Histidine. L-Histidinal + H2O + NAD+ <=> L-Histidine + NADH + H+ (R01163, EC 1.1.1.23). Catalysed by histidinol dehydrogenase: hisD.

Reaction sequence 6
1. L-Aspartate <=> 4-Phospho-L-aspartate. ATP + L-Aspartate <=> ADP + 4-Phospho-L-aspartate (R00480, EC 2.7.2.4). Catalysed by aspartate kinase: E8L99_03885.
2. 4-Phospho-L-aspartate <=> L-Aspartate 4-semialdehyde. L-Aspartate 4-semialdehyde + Orthophosphate + NADP+ <=> 4-Phospho-L-aspartate + NADPH + H+ (R02291, EC 1.2.1.11). Catalysed by aspartate-semialdehyde dehydrogenase: E8L99_04240.
3. L-Aspartate 4-semialdehyde <=> (2S,4S)-4-Hydroxy-2,3,4,5-tetrahydrodipicolinate. L-Aspartate 4-semialdehyde + Pyruvate <=> (2S,4S)-4-Hydroxy-2,3,4,5-tetrahydrodipicolinate + H2O (R10147, EC 4.3.3.7). Catalysed by 4-hydroxy-tetrahydrodipicolinate synthase: E8L99_01365, E8L99_01615, E8L99_06025, E8L99_09555, E8L99_10350, dapA (E8L99_12980), E8L99_15340, E8L99_19820.
4. (2S,4S)-4-Hydroxy-2,3,4,5-tetrahydrodipicolinate <=> 2,3,4,5-Tetrahydrodipicolinate. 2,3,4,5-Tetrahydrodipicolinate + NAD+ + H2O <=> (2S,4S)-4-Hydroxy-2,3,4,5-tetrahydrodipicolinate + NADH + H+ (R04198, EC 1.17.1.8). Catalysed by 4-hydroxy-tetrahydrodipicolinate reductase: E8L99_02455, dapB (E8L99_18570). Alternatively: 2,3,4,5-Tetrahydrodipicolinate + NADP+ + H2O <=> (2S,4S)-4-Hydroxy-2,3,4,5-tetrahydrodipicolinate + NADPH + H+ (R04199, EC 1.17.1.8). Catalysed by 4-hydroxy-tetrahydrodipicolinate reductase: E8L99_02455, dapB.
5. 2,3,4,5-Tetrahydrodipicolinate <=> N-Succinyl-2-L-amino-6-oxoheptanedioate. Succinyl-CoA + 2,3,4,5-Tetrahydrodipicolinate + H2O <=> CoA + N-Succinyl-2-L-amino-6-oxoheptanedioate (R04365, EC 2.3.1.117). Catalysed by 2,3,4,5-tetrahydropyridine-2,6-dicarboxylate N-succinyltransferase: dapD (E8L99_07035).

The pathway described above: Metabolic pathways - Phreatobacter aquaticus
KEGG pathway paqt01100
Class: Pathway map
